One subsystem of 195.3313 (emmamglass/Bacterial_Pathogens_GENRE_Database), a genome-scale metabolic model of Campylobacter coli: 5 reactions and 1 gene.
The model file names no subsystems; reactions are grouped by the subsystem or pathway that their identifiers have in BiGG, VMH, KEGG or MetaCyc, so a group may be only a fragment of its pathway.
Identifiers like xba:C7S18_18470 are KEGG genes, often of other species, which seem to stand in for this genome's matching genes.

1. 4-carboxymethylenebut-2-en-4-olide lactonohydrolase, EC 3.1.1.45
   trans-4-Carboxymethylenebut-2-en-4-olide + H2O <-> Maleylacetate + H+  (cytosol)
   Genes: xba:C7S18_18470

2. 4-Carboxymethylenebut-2-en-4-olide lactonohydrolase, EC 3.1.1.45
   4-Carboxymethylenebut-2-en-4-olide + H2O <-> H+ + Maleylacetate  (cytosol)
   Genes: xba:C7S18_18470

3. 4-carboxymethylenebut-2-en-4-olide lactonohydrolase, EC 3.1.1.45
   2,5-Dichloro-carboxymethylenebut-2-en-4-olide + H2O -> 2,5-Dichloro-4-oxohex-2-enedioate + H+  (cytosol)
   Genes: xba:C7S18_18470

4. 2,3,5-trichlorodienelactone lactonohydrolase, EC 3.1.1.45
   2,3,5-Trichlorodienelactone + H2O -> 2,3,5-Trichloromaleylacetate + H+  (cytosol)
   Genes: xba:C7S18_18470

5. Protoanemonin lactonohydrolase, EC 3.1.1.45
   Protoanemonin + H2O <-> cis-Acetylacrylate + H+  (cytosol)
   Genes: xba:C7S18_18470

Subsystem: Chlorocyclohexane and chlorobenzene degradation